One subsystem of tarmodelcandida (hongzhonglu/AlphaGEM), a genome-scale metabolic model of an organism or community that the file does not name: 9 reactions and 9 genes.

1. 5,10-methylenetetrahydrofolate reductase (NADPH), EC 1.5.1.20
   5,10-methylenetetrahydrofolate + H+ + NADPH => 5-methyltetrahydrofolate + NADP(+)  (cytosol)
   Genes: Q5AEI0 or Q5A5S8
   Evidence: PMID 21623372
   KEGG R01224; MetaNetX MNXR101752
   Note: model.S(601,63) curated (PR #222)

2. 5-formethyltetrahydrofolate cyclo-ligase, EC 6.3.3.2
   5-formyltetrahydrofolic acid + ATP => 5,10-methenyl-THF + ADP + phosphate  (cytosol)
   Genes: Q59TA8
   KEGG R02301; MetaNetX MNXR99668

3. formate-tetrahydrofolate ligase, EC 1.5.1.5, 3.5.4.9, 6.3.4.3
   ATP + formate + THF <=> 10-formyl-THF + ADP + phosphate  (mitochondrion)
   Genes: A0A1D8PRL4
   Evidence: PMID 10871621, 1916088, 8852837
   KEGG R00943; MetaNetX MNXR99672

4. methenyltetrahydrifikate cyclohydrolase, EC 1.5.1.5, 3.5.4.9, 6.3.4.3
   5,10-methenyl-THF + H2O <=> 10-formyl-THF + H+  (mitochondrion)
   Genes: A0A1D8PRL4
   KEGG R01655; MetaNetX MNXR101748

5. methylenetetrahydrofolate dehydrogenase (NAD), EC 1.5.1.15
   5,10-methylenetetrahydrofolate + NAD => 5,10-methenyl-THF + NADH  (cytosol)
   Genes: A0A1D8PM44
   KEGG R01218; MetaNetX MNXR101750

6. methylenetetrahydrofolate dehydrogenase (NADP), EC 1.5.1.5, 3.5.4.9, 6.3.4.3
   5,10-methylenetetrahydrofolate + NADP(+) <=> 5,10-methenyl-THF + NADPH  (mitochondrion)
   Genes: A0A1D8PRL4
   Evidence: PMID 10871621, 1916088, 8852837
   KEGG R01220; MetaNetX MNXR101749

7. tetrahydrofolate aminomethyltransferase, EC 1.4.4.2, 1.8.1.4, 2.1.2.10
   5,10-methenyl-THF + H2O => 5-formyltetrahydrofolic acid + H+  (mitochondrion)
   Genes: Q5AKX1 and A0A1D8PPW9 and Q59RQ6 and A0A1D8PE97
   KEGG R02300; MetaNetX MNXR99614

8. 5-formethyltetrahydrofolate cyclo-ligase
   5-formyltetrahydrofolic acid + ATP => 5,10-methenyl-THF + ADP + phosphate  (mitochondrion)
   Genes: Q59TA8
   KEGG R02301; MetaNetX MNXR99668

9. 5-formyltetrahydrofolate:10-formyltetrahydrofolate isomerase
   5-formyltetrahydrofolic acid + ATP + H2O => 10-formyl-THF + ADP + H+ + phosphate  (cytosol)
   Genes: Q59TA8
   MetaNetX MNXR99671

Subsystem: One carbon pool by folate